A KEGG organism pathway
Organism: Tachysurus vachellii (Eukaryotes > Animals > Fishes > Siluriformes) (part 14 of 14)
The steps and any description are KEGG's general ones. This genome's genes are matched to them by orthology.

Further reactions:
1-(1-Alkenyl)-sn-glycero-3-phosphoethanolamine <=> O-1-Alk-1-enyl-2-acyl-sn-glycero-3-phosphoethanolamine. O-1-Alk-1-enyl-2-acyl-sn-glycero-3-phosphoethanolamine + H2O <=> 1-(1-Alkenyl)-sn-glycero-3-phosphoethanolamine + Carboxylate (R07379, EC 3.1.1.4). Catalysed by secretory phospholipase A2: pla2g10, 132839705, pla2g12b, pla2g12a, pla2g1b, 132855183, proca1, pla2g3, 132863152; phospholipase B1, membrane-associated: si:dkey-177p2.18, 132843263, plb1, 132852710; cytosolic phospholipase A2: pla2g4ab, 132852018, 132852019, pla2g4aa; calcium-independent phospholipase A2: pla2g6; HRAS-like suppressor 3: 132856181.
1-(1-Alkenyl)-sn-glycero-3-phosphoethanolamine <=> 1-(1-Alkenyl)-sn-glycerol. 1-(1-Alkenyl)-sn-glycero-3-phosphoethanolamine + H2O <=> 1-(1-Alkenyl)-sn-glycerol + Ethanolamine phosphate (R07380, EC 3.1.4.-). Catalysed by ectonucleotide pyrophosphatase/phosphodiesterase family member 6: enpp6 (132856163).
1-(1-Alkenyl)-sn-glycero-3-phosphoethanolamine <=> 1-(1-Alkenyl)-sn-glycero-3-phosphate. 1-(1-Alkenyl)-sn-glycero-3-phosphoethanolamine + H2O <=> 1-(1-Alkenyl)-sn-glycero-3-phosphate + Ethanolamine (R07388, EC 3.1.4.39). Catalysed by ectonucleotide pyrophosphatase/phosphodiesterase family member 2: enpp2 (132846476), enpp2l (132856660); lysophospholipase D: gdpd3b (132841533), gdpd1 (132858290), gdpd3a (132861357).
4-Fluoromuconolactone <=> 2-Maleylacetate. 4-Fluoromuconolactone + H2O <=> 2-Maleylacetate + Hydrofluoric acid (R08121, EC 3.1.1.45). Catalysed by carboxymethylenebutenolidase: cmbl.
9-cis-Retinol <=> 9-cis-Retinal. 9-cis-Retinol + NAD+ <=> 9-cis-Retinal + NADH + H+ (R08382, EC 1.1.1.315). Catalysed by 11-cis-retinol dehydrogenase / 3alpha-hydroxysteroid dehydrogenase: rdh5.
9-cis-Retinal <=> 9-cis-Retinoic acid. 9-cis-Retinal + Oxygen + H2O <=> 9-cis-Retinoic acid + Hydrogen peroxide (R08384, EC 1.2.3.1). Catalysed by aldehyde oxidase: 132838856.
9-cis-Retinal <=> 9-cis-Retinoic acid. 9-cis-Retinal + NAD+ + H2O <=> 9-cis-Retinoic acid + NADH + H+ (R08385, EC 1.2.1.36). Catalysed by retinal dehydrogenase: aldh1a2, aldh1a3.
9-cis-Retinol <=> 9-cis-Retinal. 9-cis-Retinol + NADP+ <=> 9-cis-Retinal + NADPH + H+ (R08383, EC 1.1.1.-). Catalysed by dehydrogenase/reductase SDR family member 4: dhrs4; retinol dehydrogenase 12: crdhl, rdh12l, rdh12, si:dkey-94e7.2, crdh.
Allopregnanolone <=> 5alpha-Pregnane-3alpha,17alpha-diol-20-one. Allopregnanolone + [Reduced NADPH---hemoprotein reductase] + Oxygen <=> 5alpha-Pregnane-3alpha,17alpha-diol-20-one + [Oxidized NADPH---hemoprotein reductase] + H2O (R13213, EC 1.14.14.19). Catalysed by steroid 17alpha-monooxygenase / 17alpha-hydroxyprogesterone deacetylase: cyp17a1, 132862061.
N-Acetyl-D-galactosamine <=> N-Acetyl-alpha-D-galactosamine 1-phosphate. N-Acetyl-D-galactosamine + ATP <=> N-Acetyl-alpha-D-galactosamine 1-phosphate + ADP (R08967, EC 2.7.1.157). Catalysed by N-acetylgalactosamine kinase: galk2 (132856597).
Links Long-chain acyl-CoA and CoA. Long-chain acyl-CoA + H2O <=> Long-chain fatty acid + CoA (R09450, EC 3.1.2.2). Catalysed by acyl-coenzyme A thioesterase 1/2/4: acot20, 132856875, 132857092; acyl-coenzyme A thioesterase THEM4: them4 (132845850); acyl-coenzyme A thioesterase 7: acot7; acyl-coenzyme A thioesterase MBLAC2: mblac2 (132855100).
Prostaglandin F2alpha <=> Prostaglandin H2. Thioredoxin + Prostaglandin H2 <=> Thioredoxin disulfide + Prostaglandin F2alpha (R09506, EC 1.11.1.20). Catalysed by prostamide/prostaglandin F2alpha synthase: prxl2b (132837929).
FADH2 <=> FAD. FAD + NADPH + H+ <=> FADH2 + NADP+ (R09520, EC 1.5.1.30). Catalysed by biliverdin reductase / flavin reductase: blvrb.
Phosphatidylinositol-3,4,5-trisphosphate <=> 1-Phosphatidyl-1D-myo-inositol 3,4-bisphosphate. Phosphatidylinositol-3,4,5-trisphosphate + H2O <=> 1-Phosphatidyl-1D-myo-inositol 3,4-bisphosphate + Orthophosphate (R09827, EC 3.1.3.36, 3.1.3.86). Catalysed by inositol polyphosphate 5-phosphatase INPP5B/F: inpp5b, ocrl; phosphatidylinositol-3,4,5-trisphosphate 5-phosphatase 1: inpp5d (132844367); phosphatidylinositol-3,4,5-trisphosphate 5-phosphatase 2: inppl1b (132855826), inppl1a (132857674); inositol polyphosphate 5-phosphatase INPP5E: inpp5e; synaptojanin: synj1.
Leukotriene C4 <=> Leukotriene D4. Leukotriene C4 + H2O <=> Leukotriene D4 + L-Glutamate (R09875, EC 3.4.19.14). Catalysed by gamma-glutamyltranspeptidase / glutathione hydrolase / leukotriene-C4 hydrolase: 132853363, ggt5a, 132853568, 132853569, ggt1b, ggt5b.
2,3-Epoxymenaquinone <=> Menaquinol. 2,3-Epoxymenaquinone + Gla protein + H2O <=> Menaquinol + Gla protein precursor + CO2 + Oxygen (R09991, EC 4.1.1.90). Catalysed by vitamin K-dependent gamma-carboxylase: ggcx.
2,3-Epoxymenaquinone <=> Menaquinone. 2,3-Epoxymenaquinone + Dithiothreitol <=> Menaquinone + Oxidized dithiothreitol + H2O (R09992, EC 1.17.4.4). Catalysed by vitamin-K-epoxide reductase (warfarin-sensitive): 132841253, vkorc1l1, 132860245.
Linamarin <=> Acetone cyanohydrin. Linamarin + H2O <=> Acetone cyanohydrin + beta-D-Glucose (R10040, EC 3.2.1.21). Catalysed by beta-glucosidase: gba3.
N-Acetylaspartylglutamate <=> N-Acetyl-L-aspartate. ATP + N-Acetyl-L-aspartate + L-Glutamate <=> ADP + Orthophosphate + N-Acetylaspartylglutamate (R10678, EC 6.3.2.41). Catalysed by beta-citrylglutamate/N-acetylaspartylglutamate synthase: rimkla.
Very-long-chain (3R)-3-hydroxyacyl-CoA <=> Very-long-chain 3-oxoacyl-CoA. Very-long-chain (3R)-3-hydroxyacyl-CoA + NADP+ <=> Very-long-chain 3-oxoacyl-CoA + NADPH + H+ (R10826, EC 1.1.1.330). Catalysed by 17beta-estradiol 17-dehydrogenase / very-long-chain 3-oxoacyl-CoA reductase: hsd17b12b, hsd20b2, hsd17b12a.
Very-long-chain (3R)-3-hydroxyacyl-CoA <=> Very-long-chain trans-2,3-dehydroacyl-CoA. Very-long-chain (3R)-3-hydroxyacyl-CoA <=> Very-long-chain trans-2,3-dehydroacyl-CoA + H2O (R10827, EC 4.2.1.134). Catalysed by very-long-chain (3R)-3-hydroxyacyl-CoA dehydratase: hacd1 (132848447), hacd4 (132848515), hacd2 (132850111), 132850459, hacd3 (132851242).
1-Phosphatidyl-1D-myo-inositol 3,5-bisphosphate <=> 1-Phosphatidyl-1D-myo-inositol 5-phosphate. 1-Phosphatidyl-1D-myo-inositol 3,5-bisphosphate + H2O <=> 1-Phosphatidyl-1D-myo-inositol 5-phosphate + Orthophosphate (R10928, EC 3.1.3.95). Catalysed by myotubularin: mtm1; myotubularin-related protein 1/2: mtmr2 (132840616), mtmr1a (132848622), mtmr1b (132859851); myotubularin-related protein 3/4: 132840605, mtmr4 (132840687), mtmr3 (132853467); myotubularin-related protein 6/7/8: mtmr6 (132840395), mtmr8 (132841067), mtmr7b (132841998), mtmr7a (132856423); myotubularin-related protein 14: mtmr14 (132844523).
1-Phosphatidyl-1D-myo-inositol 5-phosphate <=> 1-Phosphatidyl-D-myo-inositol 4,5-bisphosphate. ATP + 1-Phosphatidyl-1D-myo-inositol 5-phosphate <=> ADP + 1-Phosphatidyl-D-myo-inositol 4,5-bisphosphate (R05803, EC 2.7.1.149). Catalysed by 1-phosphatidylinositol-5-phosphate 4-kinase: pip4k2cb (132837739), pip4k2aa (132840028), pip4k2ab (132848369), pip4k2ca (132862174).
(S)-2-Aminobutanoate <=> 2-Oxobutanoate. (S)-2-Aminobutanoate + 2-Oxoglutarate <=> 2-Oxobutanoate + L-Glutamate (R10991, EC 2.6.1.42). Catalysed by branched-chain amino acid aminotransferase: bcat1, bcat2.
(S)-2-Aminobutanoate <=> 2-Oxobutanoate. L-Alanine + 2-Oxobutanoate <=> Pyruvate + (S)-2-Aminobutanoate (R10992, EC 2.6.1.44). Catalysed by alanine-glyoxylate transaminase / (R)-3-amino-2-methylpropionate-pyruvate transaminase: agxt2.
(S)-2-Aminobutanoate <=> gamma-L-Glutamyl-L-2-aminobutyrate. ATP + L-Glutamate + (S)-2-Aminobutanoate <=> ADP + Orthophosphate + gamma-L-Glutamyl-L-2-aminobutyrate (R10993, EC 6.3.2.2). Catalysed by glutamate---cysteine ligase catalytic subunit: gclc; glutamate---cysteine ligase regulatory subunit: gclm, 132857464.
gamma-L-Glutamyl-L-2-aminobutyrate <=> Ophthalmate. ATP + gamma-L-Glutamyl-L-2-aminobutyrate + Glycine <=> ADP + Orthophosphate + Ophthalmate (R10994, EC 6.3.2.3). Catalysed by glutathione synthase: gss.
1-Phosphatidyl-1D-myo-inositol 3,5-bisphosphate <=> 1-Phosphatidyl-1D-myo-inositol 3-phosphate. 1-Phosphatidyl-1D-myo-inositol 3,5-bisphosphate + H2O <=> 1-Phosphatidyl-1D-myo-inositol 3-phosphate + Orthophosphate (R12124, EC 3.1.3.-). Catalysed by phosphatidylinositol 3,5-bisphosphate 5-phosphatase: fig4a (132854784).
Polyprenol <=> Dolichol. Dolichol + NADP+ <=> Polyprenol + NADPH + H+ (R12299, EC 1.3.1.94). Catalysed by 3-oxo-5-alpha-steroid 4-dehydrogenase 3 / polyprenol reductase: srd5a3.
Dolichol <=> Dolichyl phosphate. CTP + Dolichol <=> CDP + Dolichyl phosphate (R01018, EC 2.7.1.108). Catalysed by dolichol kinase: dolk (132859948).
Dolichol <=> Dolichal. Dolichol + NADP+ <=> Dolichal + NADPH + H+ (R13403, EC 1.1.1.441). Catalysed by polyprenol dehydrogenase [NAD(P)H]: dhrsx (132839227), 132850576.
Dolichal <=> ditrans,polycis-Polyprenal. Dolichal + NADP+ <=> ditrans,polycis-Polyprenal + NADPH + H+ (R13444, EC 1.3.1.94). Catalysed by 3-oxo-5-alpha-steroid 4-dehydrogenase 3 / polyprenol reductase: srd5a3.
C22972 <=> C22966 + Hexadecanoic acid. C22972 + H2O <=> C22966 + Hexadecanoic acid (R12687, EC 3.-.-.-). Catalysed by GPI inositol-deacylase: pgap1.
C22966 <=> C22967. C22966 + H2O <=> C22967 + Unsaturated fatty acid (R13395, EC 3.1.1.-). Catalysed by post-GPI attachment to proteins factor 3: pgap3.
Daidzin <=> Daidzein. Daidzin + H2O <=> Daidzein + beta-D-Glucose (R13051, EC 3.2.1.21). Catalysed by beta-glucosidase: gba3.
5alpha-Pregnane-3,20-dione <=> 5alpha-Pregnan-17alpha-ol-3,20-dione. 5alpha-Pregnane-3,20-dione + [Reduced NADPH---hemoprotein reductase] + Oxygen <=> 5alpha-Pregnan-17alpha-ol-3,20-dione + [Oxidized NADPH---hemoprotein reductase] + H2O (R13212, EC 1.14.14.19). Catalysed by steroid 17alpha-monooxygenase / 17alpha-hydroxyprogesterone deacetylase: cyp17a1, 132862061.
(GlcN)1 (Man)3 (EtN)2 (P)2 (protein)1 (Ino-P)1 <=> (GalNAc)1 (GlcN)1 (Man)3 (EtN)2 (P)2 (protein)1 (Ino-P)1. UDP-N-acetyl-D-galactosamine + G13046 <=> UDP + G13350 (R13390). Catalysed by post-GPI attachment to proteins factor 4: pgap4 (132838976).
(GalNAc)1 (GlcN)1 (Man)3 (EtN)2 (P)2 (protein)1 (Ino-P)1 <=> (Gal)1 (GalNAc)1 (GlcN)1 (Man)3 (EtN)2 (P)2 (protein)1 (Ino-P)1. UDP-D-galactose + G13350 <=> UDP + G13351 (R13391, EC 2.4.1.62). Catalysed by ganglioside galactosyltransferase: b3galt4.
Polyprenol <=> ditrans,polycis-Polyprenal. Polyprenol + NAD+ <=> ditrans,polycis-Polyprenal + NADH + H+ (R13402, EC 1.1.1.441). Catalysed by polyprenol dehydrogenase [NAD(P)H]: dhrsx, 132850576.
21-Deoxycortisol <=> 11beta-Hydroxyandrost-4-ene-3,17-dione. 21-Deoxycortisol + [Reduced NADPH---hemoprotein reductase] + Oxygen <=> 11beta-Hydroxyandrost-4-ene-3,17-dione + Acetate + [Oxidized NADPH---hemoprotein reductase] + H2O (R13460, EC 1.14.14.32). Catalysed by steroid 17alpha-monooxygenase / 17alpha-hydroxyprogesterone deacetylase: cyp17a1, 132862061.
Acyl-[acyl-carrier protein] + Malonyl-[acyl-carrier protein] <=> 3-Oxoacyl-[acyl-carrier protein] + CO2 + Acyl-carrier protein (R02768, EC 2.3.1.179). Catalysed by 3-oxoacyl-[acyl-carrier-protein] synthase II: oxsm.

Other genes on the map:
uqcrfs1 (132838909): cytochrome b-c1 complex subunit Rieske, mitochondrial [K00411; EC 7.1.1.8]
CYTB (10079798): ubiquinol-cytochrome c reductase cytochrome b subunit [K00412]
132858795: ubiquinol-cytochrome c reductase cytochrome b subunit [K00412]
uqcrc1 (132844495): ubiquinol-cytochrome c reductase core subunit 1 [K00414]
uqcrc2b (132840342): ubiquinol-cytochrome c reductase core subunit 2 [K00415]
uqcrb (132837489): ubiquinol-cytochrome c reductase subunit 7 [K00417]
uqcrq (132856345): ubiquinol-cytochrome c reductase subunit 8 [K00418]
uqcr10 (132860336): ubiquinol-cytochrome c reductase subunit 9 [K00419]
uqcr11 (132845570): ubiquinol-cytochrome c reductase subunit 10 [K00420]
scdb (132847335): stearoyl-CoA desaturase b [K00507; EC 1.14.19.1]
scd (132858593): acyl-CoA desaturase [K00507; EC 1.14.19.1]
132863700: stearoyl-CoA desaturase 5-like [K00507; EC 1.14.19.1]
b3gat1a (132850969): galactosylgalactosylxylosylprotein 3-beta-glucuronosyltransferase 1 isoform X1 [K00735; EC 2.4.1.135]
b3gat1b (132863766): galactosylgalactosylxylosylprotein 3-beta-glucuronosyltransferase 1 [K00735; EC 2.4.1.135]
st6gal2b (132844771): beta-galactoside alpha-2,6-sialyltransferase 2b [K00779; EC 2.4.3.1]
st6gal2a (132850085): beta-galactoside alpha-2,6-sialyltransferase 2 [K00779; EC 2.4.3.1]
132840464: potassium-transporting ATPase alpha chain 1 [K01542; EC 7.2.2.19]
132839271: potassium-transporting ATPase subunit beta-like [K01543; EC 7.2.2.19]
glceb (132838729): D-glucuronyl C5-epimerase B [K01793; EC 5.1.3.17]
glcea (132856931): glucuronic acid epimerase a isoform X1 [K01793; EC 5.1.3.17]
ATP8 (10079790): F-type H+-transporting ATPase subunit 8 [K02125]
ATP6 (10079791): F-type H+-transporting ATPase subunit a [K02126]
132858796: F-type H+-transporting ATPase subunit a [K02126]
atp5pb (132853957): F-type H+-transporting ATPase subunit b [K02127]
atp5mc3b (132844971): F-type H+-transporting ATPase subunit c [K02128]
atp5mc3a (132850231): F-type H+-transporting ATPase subunit c [K02128]
atp5mc1 (132861197): F-type H+-transporting ATPase subunit c [K02128]
atp5mf (132864277): F-type H+-transporting ATPase subunit f [K02130]
atp5pf (132839285): F-type H+-transporting ATPase subunit 6 [K02131]
atp5f1a (132859643): F-type H+-transporting ATPase subunit alpha [K02132]
atp5f1b (132851612): ATP synthase subunit beta, mitochondrial [K02133; EC 7.1.2.2]
atp5f1d (132852844): F-type H+-transporting ATPase subunit delta [K02134]
atp5f1e (132843998): F-type H+-transporting ATPase subunit epsilon [K02135]
atp5f1c (132859397): F-type H+-transporting ATPase subunit gamma [K02136]
atp5po (132849986): F-type H+-transporting ATPase subunit O [K02137]
atp5pd (132861452): F-type H+-transporting ATPase subunit d [K02138]
atp5mg (132841133): F-type H+-transporting ATPase subunit g [K02140]
atp6v1h (132848435): V-type proton ATPase subunit H [K02144]
atp6v1ab (132840227): V-type proton ATPase catalytic subunit A [K02145; EC 7.1.2.2]
atp6v0d1 (132838852): V-type proton ATPase subunit d 1 [K02146]
atp6v1b2a (132852106): V-type proton ATPase subunit B, kidney isoform [K02147]
atp6v1b2b (132863434): V-type proton ATPase subunit B, brain isoform [K02147]
atp6v1c1a (132840274): V-type H+-transporting ATPase subunit C [K02148]
atp6v1c1b (132842815): V-type H+-transporting ATPase subunit C [K02148]
atp6v1c2 (132852225): V-type H+-transporting ATPase subunit C [K02148]
atp6v1d (132843168): V-type H+-transporting ATPase subunit D [K02149]
atp6v1e1a (132855635): V-type H+-transporting ATPase subunit E [K02150]
atp6v1e1b (132859218): V-type H+-transporting ATPase subunit E [K02150]
atp6v1f (132858945): V-type H+-transporting ATPase subunit F [K02151]
atp6v1g1 (132841259): V-type H+-transporting ATPase subunit G [K02152]
atp6v0e2 (132847644): V-type H+-transporting ATPase subunit e [K02153]
atp6v0e1 (132857140): V-type H+-transporting ATPase subunit e [K02153]
si:ch73-173p19.2 (132840087): V-type proton ATPase 116 kDa subunit a 1 [K02154]
atp6v0a1b (132840396): V-type proton ATPase 116 kDa subunit a isoform X1 [K02154]
atp6v0a2b (132854517): V-type proton ATPase 116 kDa subunit a [K02154]
tcirg1b (132855502): T cell immune regulator 1, ATPase H+ transporting V0 subunit a3b [K02154]
atp6v0a1a (132860717): V-type proton ATPase 116 kDa subunit a isoform X1 [K02154]
atp6v0a2a (132863085): V-type proton ATPase 116 kDa subunit a 2 isoform X1 [K02154]
atp6v0cb (132845470): ATPase H+ transporting V0 subunit cb [K02155]
atp6v0ca (132861013): ATPase H+ transporting V0 subunit ca [K02155]
COX1 (10079788): cytochrome c oxidase subunit I [K02256; EC 7.1.1.9]
cox11 (132864193): cytochrome c oxidase assembly protein subunit 11 [K02258]
132850055: cytochrome c oxidase assembly protein subunit 17 [K02260]
COX2 (10079789): cytochrome c oxidase subunit 2 [K02261]
COX3 (10079792): cytochrome c oxidase subunit 3 [K02262]
132840496: cytochrome c oxidase subunit 4 isoform 1, mitochondrial [K02263]
132851576: cytochrome c oxidase subunit 5A, mitochondrial-like [K02264]
132856888: cytochrome c oxidase subunit 5A, mitochondrial [K02264]
132863124: cytochrome c oxidase subunit 5b [K02265]
132845488: cytochrome c oxidase subunit 6B1 [K02267]
132844701: cytochrome c oxidase subunit 6c [K02268]
132843156: cytochrome c oxidase subunit 7A2, mitochondrial [K02270]
cox7a2l (132847120): cytochrome c oxidase subunit 7A-related protein, mitochondrial [K02270]
132859880: cytochrome c oxidase subunit 7b [K02271]
132854667: cytochrome c oxidase subunit 7c [K02272]
si:dkey-85n7.8 (132842263): cytochrome c oxidase subunit 8 [K02273]
132856254: cytochrome c oxidase subunit 8 [K02273]
132859549: cytochrome c oxidase subunit 8 [K02273]
fuom (132847415): fucose mutarotase isoform X1 [K02431; EC 5.1.3.29]
gnpda2 (132856125): glucosamine-6-phosphate isomerase 2 [K02564; EC 3.5.99.6]
gnpda1 (132857431): glucosamine-6-phosphate isomerase 1 [K02564; EC 3.5.99.6]
ndst1a (132857077): bifunctional heparan sulfate N-deacetylase/N-sulfotransferase 1 [K02576; EC 3.5.1.-, 2.8.2.8]
ndst1b (132859667): bifunctional heparan sulfate N-deacetylase/N-sulfotransferase 1b [K02576; EC 3.5.1.-, 2.8.2.8]
ndst2b (132837478): bifunctional heparan sulfate N-deacetylase/N-sulfotransferase 2 isoform X1 [K02577; EC 3.5.1.-, 2.8.2.8]
ndst2a (132847496): bifunctional heparan sulfate N-deacetylase/N-sulfotransferase 2 [K02577; EC 3.5.1.-, 2.8.2.8]
ndst3 (132860919): bifunctional heparan sulfate N-deacetylase/N-sulfotransferase 4 [K02579; EC 3.5.1.-, 2.8.2.8]
slc33a1 (132851470): MFS transporter, PAT family, solute carrier family 33 (acetyl-CoA transportor), member 1 [K03372; EC 2.3.1.-]
atp6v0b (132848357): V-type proton ATPase 21 kDa proteolipid subunit [K03661]
atp6ap1a (132862699): ATPase H+ transporting accessory protein 1a [K03662]
atp6ap1b (132862797): V-type proton ATPase subunit S1b [K03662]
ndufs4 (132854663): NADH dehydrogenase (ubiquinone) Fe-S protein 4 [K03937]
ndufs5 (132864102): NADH dehydrogenase (ubiquinone) Fe-S protein 5 [K03938]
ndufs6 (132842194): NADH dehydrogenase (ubiquinone) Fe-S protein 6 [K03939]
ndufa1 (132856384): NADH dehydrogenase (ubiquinone) 1 alpha subcomplex subunit 1 [K03945]
ndufa2 (132859855): NADH dehydrogenase (ubiquinone) 1 alpha subcomplex subunit 2 [K03946]
ndufa3 (132846386): NADH dehydrogenase (ubiquinone) 1 alpha subcomplex subunit 3 [K03947]
ndufa4l2a (132853525): NADH dehydrogenase (ubiquinone) 1 alpha subcomplex subunit 4 [K03948]
coxfa4b (132860024): NADH dehydrogenase (ubiquinone) 1 alpha subcomplex subunit 4 [K03948]
coxfa4a (132861400): NADH dehydrogenase (ubiquinone) 1 alpha subcomplex subunit 4 [K03948]
ndufa5 (132859256): NADH dehydrogenase (ubiquinone) 1 alpha subcomplex subunit 5 [K03949]
ndufa6 (132842502): NADH dehydrogenase (ubiquinone) 1 alpha subcomplex subunit 6 [K03950]
ndufa7 (132853551): NADH dehydrogenase (ubiquinone) 1 alpha subcomplex subunit 7 [K03951]
ndufa8 (132863517): NADH dehydrogenase (ubiquinone) 1 alpha subcomplex subunit 8 [K03952]
ndufa9a (132856176): NADH dehydrogenase (ubiquinone) 1 alpha subcomplex subunit 9 [K03953]
ndufa10 (132850522): NADH dehydrogenase (ubiquinone) 1 alpha subcomplex subunit 10 [K03954]
ndufab1a (132839184): NADH dehydrogenase (ubiquinone) 1 alpha/beta subcomplex 1, acyl-carrier protein [K03955]
ndufab1b (132861482): NADH dehydrogenase (ubiquinone) 1 alpha/beta subcomplex 1, acyl-carrier protein [K03955]
ndufa11 (132841850): NADH dehydrogenase (ubiquinone) 1 alpha subcomplex subunit 11 [K03956]
ndufb2 (132859103): NADH dehydrogenase (ubiquinone) 1 beta subcomplex subunit 2 [K03958]
ndufb3 (132850417): NADH dehydrogenase (ubiquinone) 1 beta subcomplex subunit 3 [K03959]
ndufb4 (132840578): NADH dehydrogenase (ubiquinone) 1 beta subcomplex subunit 4 [K03960]
ndufb5 (132844341): NADH dehydrogenase (ubiquinone) 1 beta subcomplex subunit 5 [K03961]
ndufb6 (132846759): NADH dehydrogenase (ubiquinone) 1 beta subcomplex subunit 6 [K03962]
ndufb7 (132839550): NADH dehydrogenase (ubiquinone) 1 beta subcomplex subunit 7 [K03963]
ndufb8 (132861233): NADH dehydrogenase (ubiquinone) 1 beta subcomplex subunit 8 [K03964]
ndufb9 (132856577): NADH dehydrogenase (ubiquinone) 1 beta subcomplex subunit 9 [K03965]
ndufb10 (132861124): NADH dehydrogenase (ubiquinone) 1 beta subcomplex subunit 10 [K03966]
ndufc1 (132855681): NADH dehydrogenase (ubiquinone) 1 subunit C1 [K03967]
ndufc2 (132858276): NADH dehydrogenase (ubiquinone) 1 subunit C2 [K03968]
gpaa1 (132848986): GPI-anchor transamidase subunit GAA1 [K05289]
pigk (132848257): GPI-anchor transamidase subunit K [K05290]
pigs (132860243): GPI-anchor transamidase subunit S [K05291]
pigt (132862119): GPI-anchor transamidase subunit T [K05292]
pigu (132844711): GPI-anchor transamidase subunit U [K05293]
132844973: cytochrome c [K08738]
b4galnt3b (132851786): beta-1,4-N-acetylgalactosaminyltransferase 3 [K09656; EC 2.4.1.244]
b4galnt4b (132838737): N-acetyl-beta-glucosaminyl-glycoprotein 4-beta-N-acetylgalactosaminyltransferase 1 [K09657; EC 2.4.1.244]
b4galnt4a (132857182): N-acetyl-beta-glucosaminyl-glycoprotein 4-beta-N-acetylgalactosaminyltransferase 1 [K09657; EC 2.4.1.244]
132851424: carbohydrate sulfotransferase 8-like [K09672; EC 2.8.2.-]
132851482: carbohydrate sulfotransferase 8-like [K09672; EC 2.8.2.-]
si:ch211-269c21.2 (132856215): carbohydrate sulfotransferase 8 [K09672; EC 2.8.2.-]
chst10 (132839139): carbohydrate sulfotransferase 10 [K09674; EC 2.8.2.-]
b3gat2 (132847367): galactosylgalactosylxylosylprotein 3-beta-glucuronosyltransferase 2 [K10157; EC 2.4.1.135]
ndufb11 (132853206): NADH dehydrogenase (ubiquinone) 1 beta subcomplex subunit 11 [K11351]
ndufa12 (132859357): NADH dehydrogenase (ubiquinone) 1 alpha subcomplex subunit 12 [K11352]
ndufa13 (132860757): NADH dehydrogenase (ubiquinone) 1 alpha subcomplex subunit 13 [K11353]
pdhx (132857024): dihydrolipoamide dehydrogenase-binding protein of pyruvate dehydrogenase complex [K13997]
132862431: 6-phosphofructo-2-kinase/fructose-2, 6-bisphosphatase-like isoform X1 [K19028; EC 2.7.1.105, 3.1.3.46]
pfkfb1 (132862794): 6-phosphofructo-2-kinase/fructose-2, 6-bisphosphatase 1 isoform X1 [K19028; EC 2.7.1.105, 3.1.3.46]
pfkfb2b (132838166): 6-phosphofructo-2-kinase/fructose-2, 6-bisphosphatase 2 isoform X1 [K19029; EC 2.7.1.105, 3.1.3.46]
pfkfb2a (132862020): 6-phosphofructo-2-kinase/fructose-2, 6-bisphosphatase 2a [K19029; EC 2.7.1.105, 3.1.3.46]
pfkfb4a (132838297): 6-phosphofructo-2-kinase/fructose-2, 6-bisphosphatase 4a isoform X1 [K19030; EC 2.7.1.105, 3.1.3.46]
pfkfb4b (132844127): 6-phosphofructo-2-kinase/fructose-2, 6-bisphosphatase 4b isoform X1 [K19030; EC 2.7.1.105, 3.1.3.46]

The pathway described above: Metabolic pathways - Tachysurus vachellii
KEGG pathway tvc01100

Modules complete in this genome:
Steroid hormone biosynthesis, cholesterol => pregnenolone => progesterone (M00107)
C21-Steroid hormone biosynthesis, progesterone => cortisol/cortisone (M00109)
C19/C18-Steroid hormone biosynthesis, pregnenolone => androstenedione => estrone (M00110)
Serine biosynthesis, glycerate-3P => serine (M00020)
GABA (gamma-Aminobutyrate) shunt (M00027)
Thyroid hormone biosynthesis, tyrosine => triiodothyronine/thyroxine (M00043)
C10-C20 isoprenoid biosynthesis, non-plant eukaryotes (M00367)
Urea cycle (M00029)
Methionine degradation (M00035)
Ubiquinone biosynthesis, eukaryotes, 4-hydroxybenzoate + polyprenyl-PP => ubiquinone (M00128)
Pyrimidine degradation, uracil => beta-alanine, thymine => 3-aminoisobutanoate (M00046)
De novo purine biosynthesis, PRPP + glutamine => IMP (M00048)
Adenine ribonucleotide biosynthesis, IMP => ADP,ATP (M00049)
Guanine ribonucleotide biosynthesis, IMP => GDP,GTP (M00050)
Pyrimidine ribonucleotide biosynthesis, UMP => UDP/UTP,CDP/CTP (M00052)
Inositol phosphate metabolism, PI=> PIP2 => Ins(1,4,5)P3 => Ins(1,3,4,5)P4 (M00130)
Inositol phosphate metabolism, Ins(1,3,4,5)P4 => Ins(1,3,4)P3 => myo-inositol (M00131)
Inositol phosphate metabolism, Ins(1,3,4)P3 => phytate (M00132)
Polyamine biosynthesis, arginine => ornithine => putrescine (M00134)
Lysine degradation, lysine => saccharopine => acetoacetyl-CoA (M00032)
Deoxyribonucleotide biosynthesis, ADP/GDP/CDP/UDP => dATP/dGTP/dCTP/dUTP (M00053)
Methionine salvage pathway (M00034)
Leucine degradation, leucine => acetoacetate + acetyl-CoA (M00036)
beta-Oxidation, acyl-CoA synthesis (M00086)
GABA biosynthesis, eukaryotes, putrescine => GABA (M00135)
Lactosylceramide biosynthesis (M00066)
C1-unit interconversion, eukaryotes (M00141)
NADH:ubiquinone oxidoreductase, mitochondria (M00142)
N-glycan precursor biosynthesis (M00055)
Glycosaminoglycan biosynthesis, linkage tetrasaccharide (M00057)
Glycosaminoglycan biosynthesis, chondroitin sulfate backbone (M00058)
Glycosaminoglycan biosynthesis, heparan sulfate backbone (M00059)
Cysteine biosynthesis, homocysteine + serine => cysteine (M00338)
Melatonin biosynthesis, animals, tryptophan => serotonin => melatonin (M00037)
Tryptophan metabolism, tryptophan => kynurenine => 2-aminomuconate (M00038)
Catecholamine biosynthesis, tyrosine => dopamine => noradrenaline => adrenaline (M00042)
Tyrosine degradation, tyrosine => homogentisate (M00044)
Histidine degradation, histidine => N-formiminoglutamate => glutamate (M00045)
Creatine pathway (M00047)
NADH dehydrogenase (ubiquinone) Fe-S protein/flavoprotein complex, mitochondria (M00143)
NADH dehydrogenase (ubiquinone) 1 alpha subcomplex (M00146)
Succinate dehydrogenase (ubiquinone) (M00148)
Citrate cycle, first carbon oxidation, oxaloacetate => 2-oxoglutarate (M00010)
Citrate cycle, second carbon oxidation, 2-oxoglutarate => oxaloacetate (M00011)
Glycolysis, core module involving three-carbon compounds (M00002)
Gluconeogenesis, oxaloacetate => fructose-6P (M00003)
Pentose phosphate pathway (Pentose phosphate cycle) (M00004)
PRPP biosynthesis, ribose-5P => PRPP (M00005)
Pentose phosphate pathway, oxidative phase, glucose-6P => ribulose-5P (M00006)
Glycolysis (Embden-Meyerhof pathway), glucose => pyruvate (M00001)
Glutathione biosynthesis, glutamate => glutathione (M00118)
Fatty acid elongation in endoplasmic reticulum (M00415)
Pentose phosphate pathway, non-oxidative phase, fructose-6P => ribose-5P (M00007)
Citrate cycle (TCA cycle, Krebs cycle) (M00009)
Cholecalciferol biosynthesis (M00103)
Glucuronate pathway (uronate pathway) (M00014)
Proline biosynthesis, glutamate => proline (M00015)
Coenzyme A biosynthesis, pantothenate => CoA (M00120)
C5 isoprenoid biosynthesis, mevalonate pathway (M00095)
Acylglycerol degradation (M00098)
Sphingosine biosynthesis (M00099)
Sphingosine degradation (M00100)
Cholesterol biosynthesis, FPP => cholesterol (M00101)
Propanoyl-CoA metabolism, propanoyl-CoA => succinyl-CoA (M00741)
Purine degradation, xanthine => urea (M00546)
Cytochrome bc1 complex respiratory unit (M00151)
UDP-Glc biosynthesis, Glc => UDP-Glc (M00549)
Betaine biosynthesis, choline => betaine (M00555)
Glycine cleavage system (M00621)
Galactose degradation, Leloir pathway, galactose => alpha-D-glucose-1P (M00632)
UDP-Gal biosynthesis, Gal => UDP-Gal (M00554)
Sulfoglycolipids biosynthesis, ceramide/1-alkyl-2-acylglycerol => sulfatide/seminolipid (M00067)
Glycosphingolipid biosynthesis, ganglio series, LacCer => GT3 (M00069)
Glycosphingolipid biosynthesis, lacto-series, LacCer => Lc4Cer (M00070)
Glycosphingolipid biosynthesis, neolacto-series, LacCer => nLc4Cer (M00071)
N-glycosylation by oligosaccharyltransferase (M00072)
N-glycan precursor trimming (M00073)
N-glycan biosynthesis, complex type (M00075)
Dermatan sulfate degradation (M00076)
Chondroitin sulfate degradation (M00077)
V-type ATPase, eukaryotes (M00160)
Heparan sulfate degradation (M00078)
Keratan sulfate degradation (M00079)
Fatty acid biosynthesis, initiation (M00082)
Fatty acid biosynthesis, elongation (M00083)
Pyruvate oxidation, pyruvate => acetyl-CoA (M00307)
Fatty acid elongation in mitochondria (M00085)
beta-Oxidation (M00087)
Triacylglycerol biosynthesis (M00089)
Phosphatidylcholine (PC) biosynthesis, choline => PC (M00090)
Phosphatidylcholine (PC) biosynthesis, PE => PC (M00091)
Phosphatidylethanolamine (PE) biosynthesis, ethanolamine => PE (M00092)
Ceramide biosynthesis (M00094)
beta-Oxidation, peroxisome, VLCFA (M00861)
Heme biosynthesis, animals and fungi, glycine => heme (M00868)
Tetrahydrobiopterin biosynthesis, GTP => BH4 (M00842)
Arginine biosynthesis, ornithine => arginine (M00844)
Glycogen degradation, glycogen => glucose-6P (M00855)
Glycogen biosynthesis, glucose-1P => glycogen/starch (M00854)
Lipoic acid biosynthesis, eukaryotes, octanoyl-ACP => dihydrolipoyl-H (M00882)
Lipoic acid biosynthesis, animals and bacteria, octanoyl-ACP => dihydrolipoyl-H => dihydrolipoyl-E2 (M00883)
Molybdenum cofactor biosynthesis, GTP => molybdenum cofactor (M00880)
UDP-GlcNAc biosynthesis, eukaryotes, Fru-6P => UDP-GlcNAc (M00892)
O-glycan biosynthesis, mannose type (core M3) (M00872)
Pyrimidine deoxyribonucleotide biosynthesis, UDP => dTTP (M00938)
Proline degradation, proline => glutamate (M00970)
Proline metabolism (M00972)
Guanine ribonucleotide degradation, GMP => Urate (M00959)
CMP-Neu5Ac/Neu5Gc biosynthesis, animals, UDP-GlcNAc => CMP-Neu5Ac => CMP-Neu5Gc (M00955)
Betaine metabolism, animals, betaine => glycine (M00974)
Adenine ribonucleotide degradation, AMP => Urate (M00958)
GDP-L-Fuc biosynthesis, GDP-Man => GDP-L-Fuc (M01016)
GPI-anchor remodeling (M00983)
UDP-GlcNAc biosynthesis, GlcNAc => UDP-GlcNAc (M01003)
GDP-Man biosynthesis, Man => GDP-Man (M01015)
GDP-Man biosynthesis, Fru-6P => GDP-Man (M01000)
C19-Steroid hormone biosynthesis, pregnenolone => testosterone => dihydrotestosterone (M00976)

Related pathways:
Glycolysis / Gluconeogenesis; Citrate cycle (TCA cycle); Pentose phosphate pathway; Pentose and glucuronate interconversions; Fructose and mannose metabolism; Galactose metabolism; Ascorbate and aldarate metabolism; Fatty acid biosynthesis; Fatty acid elongation; Fatty acid degradation; Steroid biosynthesis; Primary bile acid biosynthesis; Ubiquinone and other terpenoid-quinone biosynthesis; Steroid hormone biosynthesis; Oxidative phosphorylation; Arginine biosynthesis; Purine metabolism; Caffeine metabolism; Pyrimidine metabolism; Alanine, aspartate and glutamate metabolism; Glycine, serine and threonine metabolism; Cysteine and methionine metabolism; Valine, leucine and isoleucine degradation; Valine, leucine and isoleucine biosynthesis; Lysine degradation; Arginine and proline metabolism; Histidine metabolism; Tyrosine metabolism; Phenylalanine metabolism; Tryptophan metabolism; Phenylalanine, tyrosine and tryptophan biosynthesis; beta-Alanine metabolism; Taurine and hypotaurine metabolism; Phosphonate and phosphinate metabolism; Selenocompound metabolism; D-Amino acid metabolism; Glutathione metabolism; Starch and sucrose metabolism; N-Glycan biosynthesis; Other glycan degradation; Mucin type O-glycan biosynthesis; Various types of N-glycan biosynthesis; Other types of O-glycan biosynthesis; Mannose type O-glycan biosynthesis; Amino sugar and nucleotide sugar metabolism; Neomycin, kanamycin and gentamicin biosynthesis; Glycosaminoglycan degradation; Glycosaminoglycan biosynthesis - chondroitin sulfate / dermatan sulfate; Glycosaminoglycan biosynthesis - keratan sulfate; Glycosaminoglycan biosynthesis - heparan sulfate / heparin; Glycerolipid metabolism; Inositol phosphate metabolism; Glycosylphosphatidylinositol (GPI)-anchor biosynthesis; Glycerophospholipid metabolism; Ether lipid metabolism; Arachidonic acid metabolism; Linoleic acid metabolism; alpha-Linolenic acid metabolism; Sphingolipid metabolism; Glycosphingolipid biosynthesis - lacto and neolacto series; Glycosphingolipid biosynthesis - globo and isoglobo series; Glycosphingolipid biosynthesis - ganglio series; Pyruvate metabolism; Glyoxylate and dicarboxylate metabolism; Propanoate metabolism; Butanoate metabolism; One carbon pool by folate; Thiamine metabolism; Riboflavin metabolism; Vitamin B6 metabolism; Nicotinate and nicotinamide metabolism; Pantothenate and CoA biosynthesis; Biotin metabolism; Lipoic acid metabolism; Folate biosynthesis; Retinol metabolism; Porphyrin metabolism; Terpenoid backbone biosynthesis; Nitrogen metabolism; Sulfur metabolism; Metabolism of xenobiotics by cytochrome P450; Drug metabolism - cytochrome P450; Drug metabolism - other enzymes; Biosynthesis of unsaturated fatty acids
